Merged_Matrix_Aarash_Sampling (opencobra/cobratoolbox): Reactions with no subsystem (part 59 of 165)
Organism: Escherichia coli str. K-12 substr. MG1655
21493 reactions and 207 genes.

reaction | equation | compartment | EC | gene rule | PMID
tl_elo_b2927_9_rib1 | 3042 EF-G.GTP + 243 EF-Tu.GTP.ala1-tRNA + 90 EF-Tu.GTP.ala2-tRNA + 180 EF-Tu.GTP.arg1-tRNA + 9 EF-Tu.GTP.argW-tRNA + 27 EF-Tu.GTP.argX-tRNA + 126 EF-Tu.GTP.asn1-tRNA + 216 EF-Tu.GTP.asp1-tRNA + 36 EF-Tu.GTP.cysT-tRNA + 36 EF-Tu.GTP.gln1-tRNA + 72 EF-Tu.GTP.gln2-tRNA + 135 EF-Tu.GTP.glu1-tRNA + 171 EF-Tu.GTP.gly1-tRNA + 9 EF-Tu.GTP.glyT-tRNA + 18 EF-Tu.GTP.glyU-tRNA + 126 EF-Tu.GTP.hisR-tRNA + 162 EF-Tu.GTP.ile1-tRNA + 36 EF-Tu.GTP.ile2-tRNA + 63 EF-Tu.GTP.leu1-tRNA + 81 EF-Tu.GTP.leu2-tRNA + 72 EF-Tu.GTP.leuU-tRNA + 27 EF-Tu.GTP.leuZ-tRNA + 90 EF-Tu.GTP.lys1-tRNA + 36 EF-Tu.GTP.met1-tRNA + 108 EF-Tu.GTP.phe1-tRNA + 36 EF-Tu.GTP.pro1-tRNA + 27 EF-Tu.GTP.pro2-tRNA + 18 EF-Tu.GTP.proL-tRNA + 9 EF-Tu.GTP.proM-tRNA + 45 EF-Tu.GTP.ser1-tRNA + 18 EF-Tu.GTP.ser2-tRNA + 18 EF-Tu.GTP.ser3-tRNA + 18 EF-Tu.GTP.serT-tRNA + 54 EF-Tu.GTP.serV-tRNA + 99 EF-Tu.GTP.thr1-tRNA + 27 EF-Tu.GTP.thr2-tRNA + 63 EF-Tu.GTP.thr3-tRNA + 18 EF-Tu.GTP.thrU-tRNA + 36 EF-Tu.GTP.trpT-tRNA + 63 EF-Tu.GTP.tyr1-tRNA + 162 EF-Tu.GTP.val1-tRNA + 81 EF-Tu.GTP.val2-tRNA + 81 EF-Tu.GTP.val3-tRNA + 15210 mg2 + rib_ini_b2927_9 → rib_70_elo1_b2927_9_cplx | several | - | - | -
tl_elo_b2927_9_rib2 | 3033 H2O + rib_70_elo1_b2927_9_cplx → 3033 EF-G.GDP + 3033 EF-Tu.GDP + 243 ala1_tRNA + 90 ala2_tRNA + 180 arg1_tRNA + 27 argX_tRNA + 126 asn1_tRNA + 216 asp1_tRNA + 36 cysT_tRNA + 9 fmet_tRNA + 36 gln1_tRNA + 72 gln2_tRNA + 135 glu1_tRNA + 171 gly1_tRNA + 9 glyT_tRNA + 18 glyU_tRNA + 6066 H+ + 126 hisR_tRNA + 162 ile1_tRNA + 36 ile2_tRNA + 63 leu1_tRNA + 81 leu2_tRNA + 72 leuU_tRNA + 27 leuZ_tRNA + 90 lys1_tRNA + 36 met1_tRNA + 15210 mg2 + 108 phe1_tRNA + 6066 Phosphate + 36 pro1_tRNA + 27 pro2_tRNA + 18 proL_tRNA + 9 proM_tRNA + rib_70_elo2_b2927_9_cplx + 45 ser1_tRNA + 18 ser2_tRNA + 18 ser3_tRNA + 18 serT_tRNA + 54 serV_tRNA + 99 thr1_tRNA + 27 thr2_tRNA + 63 thr3_tRNA + 18 thrU_tRNA + 36 trpT_tRNA + 63 tyr1_tRNA + 162 val1_tRNA + 81 val2_tRNA + 81 val3_tRNA | several | - | - | -
tl_elo_b2935_19_rib1 | 12578 EF-G.GTP + 1425 EF-Tu.GTP.ala1-tRNA + 266 EF-Tu.GTP.ala2-tRNA + 532 EF-Tu.GTP.arg1-tRNA + 418 EF-Tu.GTP.asn1-tRNA + 665 EF-Tu.GTP.asp1-tRNA + 95 EF-Tu.GTP.cysT-tRNA + 399 EF-Tu.GTP.gln1-tRNA + 38 EF-Tu.GTP.gln2-tRNA + 912 EF-Tu.GTP.glu1-tRNA + 1102 EF-Tu.GTP.gly1-tRNA + 342 EF-Tu.GTP.hisR-tRNA + 608 EF-Tu.GTP.ile1-tRNA + 855 EF-Tu.GTP.leu1-tRNA + 19 EF-Tu.GTP.leu2-tRNA + 76 EF-Tu.GTP.leuU-tRNA + 665 EF-Tu.GTP.lys1-tRNA + 399 EF-Tu.GTP.met1-tRNA + 494 EF-Tu.GTP.phe1-tRNA + 532 EF-Tu.GTP.pro1-tRNA + 38 EF-Tu.GTP.pro2-tRNA + 323 EF-Tu.GTP.ser1-tRNA + 285 EF-Tu.GTP.ser2-tRNA + 38 EF-Tu.GTP.serT-tRNA + 57 EF-Tu.GTP.serV-tRNA + 437 EF-Tu.GTP.thr1-tRNA + 133 EF-Tu.GTP.thr2-tRNA + 38 EF-Tu.GTP.thr3-tRNA + 19 EF-Tu.GTP.thrU-tRNA + 209 EF-Tu.GTP.trpT-tRNA + 437 EF-Tu.GTP.tyr1-tRNA + 304 EF-Tu.GTP.val1-tRNA + 114 EF-Tu.GTP.val2-tRNA + 304 EF-Tu.GTP.val3-tRNA + 62890 mg2 + rib_ini_b2935_19 → rib_70_elo1_b2935_19_cplx | several | - | - | -
tl_elo_b2935_19_rib2 | 12559 H2O + rib_70_elo1_b2935_19_cplx → 12559 EF-G.GDP + 12559 EF-Tu.GDP + 1425 ala1_tRNA + 266 ala2_tRNA + 532 arg1_tRNA + 418 asn1_tRNA + 665 asp1_tRNA + 95 cysT_tRNA + 19 fmet_tRNA + 399 gln1_tRNA + 38 gln2_tRNA + 912 glu1_tRNA + 1102 gly1_tRNA + 25118 H+ + 342 hisR_tRNA + 608 ile1_tRNA + 836 leu1_tRNA + 19 leu2_tRNA + 76 leuU_tRNA + 665 lys1_tRNA + 399 met1_tRNA + 62890 mg2 + 494 phe1_tRNA + 25118 Phosphate + 532 pro1_tRNA + 38 pro2_tRNA + rib_70_elo2_b2935_19_cplx + 323 ser1_tRNA + 285 ser2_tRNA + 38 serT_tRNA + 57 serV_tRNA + 437 thr1_tRNA + 133 thr2_tRNA + 38 thr3_tRNA + 19 thrU_tRNA + 209 trpT_tRNA + 437 tyr1_tRNA + 304 val1_tRNA + 114 val2_tRNA + 304 val3_tRNA | several | - | - | -
tl_elo_b2935_1_rib1 | 662 EF-G.GTP + 75 EF-Tu.GTP.ala1-tRNA + 14 EF-Tu.GTP.ala2-tRNA + 28 EF-Tu.GTP.arg1-tRNA + 22 EF-Tu.GTP.asn1-tRNA + 35 EF-Tu.GTP.asp1-tRNA + 5 EF-Tu.GTP.cysT-tRNA + 21 EF-Tu.GTP.gln1-tRNA + 2 EF-Tu.GTP.gln2-tRNA + 48 EF-Tu.GTP.glu1-tRNA + 58 EF-Tu.GTP.gly1-tRNA + 18 EF-Tu.GTP.hisR-tRNA + 32 EF-Tu.GTP.ile1-tRNA + 45 EF-Tu.GTP.leu1-tRNA + EF-Tu.GTP.leu2-tRNA + 4 EF-Tu.GTP.leuU-tRNA + 35 EF-Tu.GTP.lys1-tRNA + 21 EF-Tu.GTP.met1-tRNA + 26 EF-Tu.GTP.phe1-tRNA + 28 EF-Tu.GTP.pro1-tRNA + 2 EF-Tu.GTP.pro2-tRNA + 17 EF-Tu.GTP.ser1-tRNA + 15 EF-Tu.GTP.ser2-tRNA + 2 EF-Tu.GTP.serT-tRNA + 3 EF-Tu.GTP.serV-tRNA + 23 EF-Tu.GTP.thr1-tRNA + 7 EF-Tu.GTP.thr2-tRNA + 2 EF-Tu.GTP.thr3-tRNA + EF-Tu.GTP.thrU-tRNA + 11 EF-Tu.GTP.trpT-tRNA + 23 EF-Tu.GTP.tyr1-tRNA + 16 EF-Tu.GTP.val1-tRNA + 6 EF-Tu.GTP.val2-tRNA + 16 EF-Tu.GTP.val3-tRNA + 3310 mg2 + rib_ini_b2935_1 → rib_70_elo1_b2935_1_cplx | several | - | - | -
tl_elo_b2935_1_rib2 | 661 H2O + rib_70_elo1_b2935_1_cplx → 661 EF-G.GDP + 661 EF-Tu.GDP + 75 ala1_tRNA + 14 ala2_tRNA + 28 arg1_tRNA + 22 asn1_tRNA + 35 asp1_tRNA + 5 cysT_tRNA + fmet_tRNA + 21 gln1_tRNA + 2 gln2_tRNA + 48 glu1_tRNA + 58 gly1_tRNA + 1322 H+ + 18 hisR_tRNA + 32 ile1_tRNA + 44 leu1_tRNA + leu2_tRNA + 4 leuU_tRNA + 35 lys1_tRNA + 21 met1_tRNA + 3310 mg2 + 26 phe1_tRNA + 1322 Phosphate + 28 pro1_tRNA + 2 pro2_tRNA + rib_70_elo2_b2935_1_cplx + 17 ser1_tRNA + 15 ser2_tRNA + 2 serT_tRNA + 3 serV_tRNA + 23 thr1_tRNA + 7 thr2_tRNA + 2 thr3_tRNA + thrU_tRNA + 11 trpT_tRNA + 23 tyr1_tRNA + 16 val1_tRNA + 6 val2_tRNA + 16 val3_tRNA | several | - | - | -
tl_elo_b2935_39_rib1 | 25818 EF-G.GTP + 2925 EF-Tu.GTP.ala1-tRNA + 546 EF-Tu.GTP.ala2-tRNA + 1092 EF-Tu.GTP.arg1-tRNA + 858 EF-Tu.GTP.asn1-tRNA + 1365 EF-Tu.GTP.asp1-tRNA + 195 EF-Tu.GTP.cysT-tRNA + 819 EF-Tu.GTP.gln1-tRNA + 78 EF-Tu.GTP.gln2-tRNA + 1872 EF-Tu.GTP.glu1-tRNA + 2262 EF-Tu.GTP.gly1-tRNA + 702 EF-Tu.GTP.hisR-tRNA + 1248 EF-Tu.GTP.ile1-tRNA + 1755 EF-Tu.GTP.leu1-tRNA + 39 EF-Tu.GTP.leu2-tRNA + 156 EF-Tu.GTP.leuU-tRNA + 1365 EF-Tu.GTP.lys1-tRNA + 819 EF-Tu.GTP.met1-tRNA + 1014 EF-Tu.GTP.phe1-tRNA + 1092 EF-Tu.GTP.pro1-tRNA + 78 EF-Tu.GTP.pro2-tRNA + 663 EF-Tu.GTP.ser1-tRNA + 585 EF-Tu.GTP.ser2-tRNA + 78 EF-Tu.GTP.serT-tRNA + 117 EF-Tu.GTP.serV-tRNA + 897 EF-Tu.GTP.thr1-tRNA + 273 EF-Tu.GTP.thr2-tRNA + 78 EF-Tu.GTP.thr3-tRNA + 39 EF-Tu.GTP.thrU-tRNA + 429 EF-Tu.GTP.trpT-tRNA + 897 EF-Tu.GTP.tyr1-tRNA + 624 EF-Tu.GTP.val1-tRNA + 234 EF-Tu.GTP.val2-tRNA + 624 EF-Tu.GTP.val3-tRNA + 129090 mg2 + rib_ini_b2935_39 → rib_70_elo1_b2935_39_cplx | several | - | - | -
tl_elo_b2935_39_rib2 | 25779 H2O + rib_70_elo1_b2935_39_cplx → 25779 EF-G.GDP + 25779 EF-Tu.GDP + 2925 ala1_tRNA + 546 ala2_tRNA + 1092 arg1_tRNA + 858 asn1_tRNA + 1365 asp1_tRNA + 195 cysT_tRNA + 39 fmet_tRNA + 819 gln1_tRNA + 78 gln2_tRNA + 1872 glu1_tRNA + 2262 gly1_tRNA + 51558 H+ + 702 hisR_tRNA + 1248 ile1_tRNA + 1716 leu1_tRNA + 39 leu2_tRNA + 156 leuU_tRNA + 1365 lys1_tRNA + 819 met1_tRNA + 129090 mg2 + 1014 phe1_tRNA + 51558 Phosphate + 1092 pro1_tRNA + 78 pro2_tRNA + rib_70_elo2_b2935_39_cplx + 663 ser1_tRNA + 585 ser2_tRNA + 78 serT_tRNA + 117 serV_tRNA + 897 thr1_tRNA + 273 thr2_tRNA + 78 thr3_tRNA + 39 thrU_tRNA + 429 trpT_tRNA + 897 tyr1_tRNA + 624 val1_tRNA + 234 val2_tRNA + 624 val3_tRNA | several | - | - | -
tl_elo_b2946_14_rib1 | 3388 EF-G.GTP + 126 EF-Tu.GTP.ala1-tRNA + 140 EF-Tu.GTP.ala2-tRNA + 238 EF-Tu.GTP.arg1-tRNA + 14 EF-Tu.GTP.argX-tRNA + 98 EF-Tu.GTP.asn1-tRNA + 154 EF-Tu.GTP.asp1-tRNA + 70 EF-Tu.GTP.cysT-tRNA + 140 EF-Tu.GTP.gln1-tRNA + 42 EF-Tu.GTP.gln2-tRNA + 280 EF-Tu.GTP.glu1-tRNA + 168 EF-Tu.GTP.gly1-tRNA + 28 EF-Tu.GTP.glyT-tRNA + 42 EF-Tu.GTP.glyU-tRNA + 98 EF-Tu.GTP.hisR-tRNA + 252 EF-Tu.GTP.ile1-tRNA + 168 EF-Tu.GTP.leu1-tRNA + 84 EF-Tu.GTP.leu2-tRNA + 112 EF-Tu.GTP.leuU-tRNA + 14 EF-Tu.GTP.leuW-tRNA + 28 EF-Tu.GTP.leuZ-tRNA + 140 EF-Tu.GTP.lys1-tRNA + 70 EF-Tu.GTP.met1-tRNA + 84 EF-Tu.GTP.phe1-tRNA + 98 EF-Tu.GTP.pro1-tRNA + 28 EF-Tu.GTP.pro2-tRNA + 14 EF-Tu.GTP.proL-tRNA + 42 EF-Tu.GTP.proM-tRNA + 42 EF-Tu.GTP.ser2-tRNA + 42 EF-Tu.GTP.ser3-tRNA + 126 EF-Tu.GTP.serV-tRNA + 56 EF-Tu.GTP.thr1-tRNA + 56 EF-Tu.GTP.thr2-tRNA + 28 EF-Tu.GTP.thr3-tRNA + 28 EF-Tu.GTP.thrU-tRNA + 28 EF-Tu.GTP.trpT-tRNA + 28 EF-Tu.GTP.tyr1-tRNA + 112 EF-Tu.GTP.val1-tRNA + 28 EF-Tu.GTP.val2-tRNA + 42 EF-Tu.GTP.val3-tRNA + 16940 mg2 + rib_ini_b2946_14 → rib_70_elo1_b2946_14_cplx | several | - | - | -
tl_elo_b2946_14_rib2 | 3374 H2O + rib_70_elo1_b2946_14_cplx → 3374 EF-G.GDP + 3374 EF-Tu.GDP + 126 ala1_tRNA + 140 ala2_tRNA + 238 arg1_tRNA + 14 argX_tRNA + 98 asn1_tRNA + 154 asp1_tRNA + 70 cysT_tRNA + 14 fmet_tRNA + 140 gln1_tRNA + 42 gln2_tRNA + 280 glu1_tRNA + 154 gly1_tRNA + 28 glyT_tRNA + 42 glyU_tRNA + 6748 H+ + 98 hisR_tRNA + 252 ile1_tRNA + 168 leu1_tRNA + 84 leu2_tRNA + 112 leuU_tRNA + 14 leuW_tRNA + 28 leuZ_tRNA + 140 lys1_tRNA + 70 met1_tRNA + 16940 mg2 + 84 phe1_tRNA + 6748 Phosphate + 98 pro1_tRNA + 28 pro2_tRNA + 14 proL_tRNA + 42 proM_tRNA + rib_70_elo2_b2946_14_cplx + 42 ser2_tRNA + 42 ser3_tRNA + 126 serV_tRNA + 56 thr1_tRNA + 56 thr2_tRNA + 28 thr3_tRNA + 28 thrU_tRNA + 28 trpT_tRNA + 28 tyr1_tRNA + 112 val1_tRNA + 28 val2_tRNA + 42 val3_tRNA | several | - | - | -
tl_elo_b2946_1_rib1 | 242 EF-G.GTP + 9 EF-Tu.GTP.ala1-tRNA + 10 EF-Tu.GTP.ala2-tRNA + 17 EF-Tu.GTP.arg1-tRNA + EF-Tu.GTP.argX-tRNA + 7 EF-Tu.GTP.asn1-tRNA + 11 EF-Tu.GTP.asp1-tRNA + 5 EF-Tu.GTP.cysT-tRNA + 10 EF-Tu.GTP.gln1-tRNA + 3 EF-Tu.GTP.gln2-tRNA + 20 EF-Tu.GTP.glu1-tRNA + 12 EF-Tu.GTP.gly1-tRNA + 2 EF-Tu.GTP.glyT-tRNA + 3 EF-Tu.GTP.glyU-tRNA + 7 EF-Tu.GTP.hisR-tRNA + 18 EF-Tu.GTP.ile1-tRNA + 12 EF-Tu.GTP.leu1-tRNA + 6 EF-Tu.GTP.leu2-tRNA + 8 EF-Tu.GTP.leuU-tRNA + EF-Tu.GTP.leuW-tRNA + 2 EF-Tu.GTP.leuZ-tRNA + 10 EF-Tu.GTP.lys1-tRNA + 5 EF-Tu.GTP.met1-tRNA + 6 EF-Tu.GTP.phe1-tRNA + 7 EF-Tu.GTP.pro1-tRNA + 2 EF-Tu.GTP.pro2-tRNA + EF-Tu.GTP.proL-tRNA + 3 EF-Tu.GTP.proM-tRNA + 3 EF-Tu.GTP.ser2-tRNA + 3 EF-Tu.GTP.ser3-tRNA + 9 EF-Tu.GTP.serV-tRNA + 4 EF-Tu.GTP.thr1-tRNA + 4 EF-Tu.GTP.thr2-tRNA + 2 EF-Tu.GTP.thr3-tRNA + 2 EF-Tu.GTP.thrU-tRNA + 2 EF-Tu.GTP.trpT-tRNA + 2 EF-Tu.GTP.tyr1-tRNA + 8 EF-Tu.GTP.val1-tRNA + 2 EF-Tu.GTP.val2-tRNA + 3 EF-Tu.GTP.val3-tRNA + 1210 mg2 + rib_ini_b2946_1 → rib_70_elo1_b2946_1_cplx | several | - | - | -
tl_elo_b2946_1_rib2 | 241 H2O + rib_70_elo1_b2946_1_cplx → 241 EF-G.GDP + 241 EF-Tu.GDP + 9 ala1_tRNA + 10 ala2_tRNA + 17 arg1_tRNA + argX_tRNA + 7 asn1_tRNA + 11 asp1_tRNA + 5 cysT_tRNA + fmet_tRNA + 10 gln1_tRNA + 3 gln2_tRNA + 20 glu1_tRNA + 11 gly1_tRNA + 2 glyT_tRNA + 3 glyU_tRNA + 482 H+ + 7 hisR_tRNA + 18 ile1_tRNA + 12 leu1_tRNA + 6 leu2_tRNA + 8 leuU_tRNA + leuW_tRNA + 2 leuZ_tRNA + 10 lys1_tRNA + 5 met1_tRNA + 1210 mg2 + 6 phe1_tRNA + 482 Phosphate + 7 pro1_tRNA + 2 pro2_tRNA + proL_tRNA + 3 proM_tRNA + rib_70_elo2_b2946_1_cplx + 3 ser2_tRNA + 3 ser3_tRNA + 9 serV_tRNA + 4 thr1_tRNA + 4 thr2_tRNA + 2 thr3_tRNA + 2 thrU_tRNA + 2 trpT_tRNA + 2 tyr1_tRNA + 8 val1_tRNA + 2 val2_tRNA + 3 val3_tRNA | several | - | - | -
tl_elo_b2946_7_rib1 | 1694 EF-G.GTP + 63 EF-Tu.GTP.ala1-tRNA + 70 EF-Tu.GTP.ala2-tRNA + 119 EF-Tu.GTP.arg1-tRNA + 7 EF-Tu.GTP.argX-tRNA + 49 EF-Tu.GTP.asn1-tRNA + 77 EF-Tu.GTP.asp1-tRNA + 35 EF-Tu.GTP.cysT-tRNA + 70 EF-Tu.GTP.gln1-tRNA + 21 EF-Tu.GTP.gln2-tRNA + 140 EF-Tu.GTP.glu1-tRNA + 84 EF-Tu.GTP.gly1-tRNA + 14 EF-Tu.GTP.glyT-tRNA + 21 EF-Tu.GTP.glyU-tRNA + 49 EF-Tu.GTP.hisR-tRNA + 126 EF-Tu.GTP.ile1-tRNA + 84 EF-Tu.GTP.leu1-tRNA + 42 EF-Tu.GTP.leu2-tRNA + 56 EF-Tu.GTP.leuU-tRNA + 7 EF-Tu.GTP.leuW-tRNA + 14 EF-Tu.GTP.leuZ-tRNA + 70 EF-Tu.GTP.lys1-tRNA + 35 EF-Tu.GTP.met1-tRNA + 42 EF-Tu.GTP.phe1-tRNA + 49 EF-Tu.GTP.pro1-tRNA + 14 EF-Tu.GTP.pro2-tRNA + 7 EF-Tu.GTP.proL-tRNA + 21 EF-Tu.GTP.proM-tRNA + 21 EF-Tu.GTP.ser2-tRNA + 21 EF-Tu.GTP.ser3-tRNA + 63 EF-Tu.GTP.serV-tRNA + 28 EF-Tu.GTP.thr1-tRNA + 28 EF-Tu.GTP.thr2-tRNA + 14 EF-Tu.GTP.thr3-tRNA + 14 EF-Tu.GTP.thrU-tRNA + 14 EF-Tu.GTP.trpT-tRNA + 14 EF-Tu.GTP.tyr1-tRNA + 56 EF-Tu.GTP.val1-tRNA + 14 EF-Tu.GTP.val2-tRNA + 21 EF-Tu.GTP.val3-tRNA + 8470 mg2 + rib_ini_b2946_7 → rib_70_elo1_b2946_7_cplx | several | - | - | -
tl_elo_b2946_7_rib2 | 1687 H2O + rib_70_elo1_b2946_7_cplx → 1687 EF-G.GDP + 1687 EF-Tu.GDP + 63 ala1_tRNA + 70 ala2_tRNA + 119 arg1_tRNA + 7 argX_tRNA + 49 asn1_tRNA + 77 asp1_tRNA + 35 cysT_tRNA + 7 fmet_tRNA + 70 gln1_tRNA + 21 gln2_tRNA + 140 glu1_tRNA + 77 gly1_tRNA + 14 glyT_tRNA + 21 glyU_tRNA + 3374 H+ + 49 hisR_tRNA + 126 ile1_tRNA + 84 leu1_tRNA + 42 leu2_tRNA + 56 leuU_tRNA + 7 leuW_tRNA + 14 leuZ_tRNA + 70 lys1_tRNA + 35 met1_tRNA + 8470 mg2 + 42 phe1_tRNA + 3374 Phosphate + 49 pro1_tRNA + 14 pro2_tRNA + 7 proL_tRNA + 21 proM_tRNA + rib_70_elo2_b2946_7_cplx + 21 ser2_tRNA + 21 ser3_tRNA + 63 serV_tRNA + 28 thr1_tRNA + 28 thr2_tRNA + 14 thr3_tRNA + 14 thrU_tRNA + 14 trpT_tRNA + 14 tyr1_tRNA + 56 val1_tRNA + 14 val2_tRNA + 21 val3_tRNA | several | - | - | -
tl_elo_b2947_18_rib1 | 5670 EF-G.GTP + 216 EF-Tu.GTP.ala1-tRNA + 180 EF-Tu.GTP.ala2-tRNA + 342 EF-Tu.GTP.arg1-tRNA + 216 EF-Tu.GTP.asn1-tRNA + 360 EF-Tu.GTP.asp1-tRNA + 72 EF-Tu.GTP.cysT-tRNA + 180 EF-Tu.GTP.gln1-tRNA + 18 EF-Tu.GTP.gln2-tRNA + 486 EF-Tu.GTP.glu1-tRNA + 360 EF-Tu.GTP.gly1-tRNA + 18 EF-Tu.GTP.glyT-tRNA + 72 EF-Tu.GTP.glyU-tRNA + 72 EF-Tu.GTP.hisR-tRNA + 468 EF-Tu.GTP.ile1-tRNA + 414 EF-Tu.GTP.leu1-tRNA + 18 EF-Tu.GTP.leu2-tRNA + 90 EF-Tu.GTP.leuU-tRNA + 18 EF-Tu.GTP.leuW-tRNA + 54 EF-Tu.GTP.leuZ-tRNA + 324 EF-Tu.GTP.lys1-tRNA + 162 EF-Tu.GTP.met1-tRNA + 198 EF-Tu.GTP.phe1-tRNA + 198 EF-Tu.GTP.pro1-tRNA + 18 EF-Tu.GTP.pro2-tRNA + 18 EF-Tu.GTP.proL-tRNA + 72 EF-Tu.GTP.proM-tRNA + 18 EF-Tu.GTP.ser1-tRNA + 18 EF-Tu.GTP.ser2-tRNA + 54 EF-Tu.GTP.ser3-tRNA + 90 EF-Tu.GTP.serV-tRNA + 162 EF-Tu.GTP.thr1-tRNA + 54 EF-Tu.GTP.thr2-tRNA + 126 EF-Tu.GTP.thr3-tRNA + 72 EF-Tu.GTP.trpT-tRNA + 162 EF-Tu.GTP.tyr1-tRNA + 180 EF-Tu.GTP.val1-tRNA + 36 EF-Tu.GTP.val2-tRNA + 54 EF-Tu.GTP.val3-tRNA + 28350 mg2 + rib_ini_b2947_18 → rib_70_elo1_b2947_18_cplx | several | - | - | -
tl_elo_b2947_18_rib2 | 5652 H2O + rib_70_elo1_b2947_18_cplx → 5652 EF-G.GDP + 5652 EF-Tu.GDP + 216 ala1_tRNA + 180 ala2_tRNA + 342 arg1_tRNA + 216 asn1_tRNA + 360 asp1_tRNA + 72 cysT_tRNA + 18 fmet_tRNA + 162 gln1_tRNA + 18 gln2_tRNA + 486 glu1_tRNA + 360 gly1_tRNA + 18 glyT_tRNA + 72 glyU_tRNA + 11304 H+ + 72 hisR_tRNA + 468 ile1_tRNA + 414 leu1_tRNA + 18 leu2_tRNA + 90 leuU_tRNA + 18 leuW_tRNA + 54 leuZ_tRNA + 324 lys1_tRNA + 162 met1_tRNA + 28350 mg2 + 198 phe1_tRNA + 11304 Phosphate + 198 pro1_tRNA + 18 pro2_tRNA + 18 proL_tRNA + 72 proM_tRNA + rib_70_elo2_b2947_18_cplx + 18 ser1_tRNA + 18 ser2_tRNA + 54 ser3_tRNA + 90 serV_tRNA + 162 thr1_tRNA + 54 thr2_tRNA + 126 thr3_tRNA + 72 trpT_tRNA + 162 tyr1_tRNA + 180 val1_tRNA + 36 val2_tRNA + 54 val3_tRNA | several | - | - | -
tl_elo_b2947_1_rib1 | 315 EF-G.GTP + 12 EF-Tu.GTP.ala1-tRNA + 10 EF-Tu.GTP.ala2-tRNA + 19 EF-Tu.GTP.arg1-tRNA + 12 EF-Tu.GTP.asn1-tRNA + 20 EF-Tu.GTP.asp1-tRNA + 4 EF-Tu.GTP.cysT-tRNA + 10 EF-Tu.GTP.gln1-tRNA + EF-Tu.GTP.gln2-tRNA + 27 EF-Tu.GTP.glu1-tRNA + 20 EF-Tu.GTP.gly1-tRNA + EF-Tu.GTP.glyT-tRNA + 4 EF-Tu.GTP.glyU-tRNA + 4 EF-Tu.GTP.hisR-tRNA + 26 EF-Tu.GTP.ile1-tRNA + 23 EF-Tu.GTP.leu1-tRNA + EF-Tu.GTP.leu2-tRNA + 5 EF-Tu.GTP.leuU-tRNA + EF-Tu.GTP.leuW-tRNA + 3 EF-Tu.GTP.leuZ-tRNA + 18 EF-Tu.GTP.lys1-tRNA + 9 EF-Tu.GTP.met1-tRNA + 11 EF-Tu.GTP.phe1-tRNA + 11 EF-Tu.GTP.pro1-tRNA + EF-Tu.GTP.pro2-tRNA + EF-Tu.GTP.proL-tRNA + 4 EF-Tu.GTP.proM-tRNA + EF-Tu.GTP.ser1-tRNA + EF-Tu.GTP.ser2-tRNA + 3 EF-Tu.GTP.ser3-tRNA + 5 EF-Tu.GTP.serV-tRNA + 9 EF-Tu.GTP.thr1-tRNA + 3 EF-Tu.GTP.thr2-tRNA + 7 EF-Tu.GTP.thr3-tRNA + 4 EF-Tu.GTP.trpT-tRNA + 9 EF-Tu.GTP.tyr1-tRNA + 10 EF-Tu.GTP.val1-tRNA + 2 EF-Tu.GTP.val2-tRNA + 3 EF-Tu.GTP.val3-tRNA + 1575 mg2 + rib_ini_b2947_1 → rib_70_elo1_b2947_1_cplx | several | - | - | -
tl_elo_b2947_1_rib2 | 314 H2O + rib_70_elo1_b2947_1_cplx → 314 EF-G.GDP + 314 EF-Tu.GDP + 12 ala1_tRNA + 10 ala2_tRNA + 19 arg1_tRNA + 12 asn1_tRNA + 20 asp1_tRNA + 4 cysT_tRNA + fmet_tRNA + 9 gln1_tRNA + gln2_tRNA + 27 glu1_tRNA + 20 gly1_tRNA + glyT_tRNA + 4 glyU_tRNA + 628 H+ + 4 hisR_tRNA + 26 ile1_tRNA + 23 leu1_tRNA + leu2_tRNA + 5 leuU_tRNA + leuW_tRNA + 3 leuZ_tRNA + 18 lys1_tRNA + 9 met1_tRNA + 1575 mg2 + 11 phe1_tRNA + 628 Phosphate + 11 pro1_tRNA + pro2_tRNA + proL_tRNA + 4 proM_tRNA + rib_70_elo2_b2947_1_cplx + ser1_tRNA + ser2_tRNA + 3 ser3_tRNA + 5 serV_tRNA + 9 thr1_tRNA + 3 thr2_tRNA + 7 thr3_tRNA + 4 trpT_tRNA + 9 tyr1_tRNA + 10 val1_tRNA + 2 val2_tRNA + 3 val3_tRNA | several | - | - | -
tl_elo_b2947_9_rib1 | 2835 EF-G.GTP + 108 EF-Tu.GTP.ala1-tRNA + 90 EF-Tu.GTP.ala2-tRNA + 171 EF-Tu.GTP.arg1-tRNA + 108 EF-Tu.GTP.asn1-tRNA + 180 EF-Tu.GTP.asp1-tRNA + 36 EF-Tu.GTP.cysT-tRNA + 90 EF-Tu.GTP.gln1-tRNA + 9 EF-Tu.GTP.gln2-tRNA + 243 EF-Tu.GTP.glu1-tRNA + 180 EF-Tu.GTP.gly1-tRNA + 9 EF-Tu.GTP.glyT-tRNA + 36 EF-Tu.GTP.glyU-tRNA + 36 EF-Tu.GTP.hisR-tRNA + 234 EF-Tu.GTP.ile1-tRNA + 207 EF-Tu.GTP.leu1-tRNA + 9 EF-Tu.GTP.leu2-tRNA + 45 EF-Tu.GTP.leuU-tRNA + 9 EF-Tu.GTP.leuW-tRNA + 27 EF-Tu.GTP.leuZ-tRNA + 162 EF-Tu.GTP.lys1-tRNA + 81 EF-Tu.GTP.met1-tRNA + 99 EF-Tu.GTP.phe1-tRNA + 99 EF-Tu.GTP.pro1-tRNA + 9 EF-Tu.GTP.pro2-tRNA + 9 EF-Tu.GTP.proL-tRNA + 36 EF-Tu.GTP.proM-tRNA + 9 EF-Tu.GTP.ser1-tRNA + 9 EF-Tu.GTP.ser2-tRNA + 27 EF-Tu.GTP.ser3-tRNA + 45 EF-Tu.GTP.serV-tRNA + 81 EF-Tu.GTP.thr1-tRNA + 27 EF-Tu.GTP.thr2-tRNA + 63 EF-Tu.GTP.thr3-tRNA + 36 EF-Tu.GTP.trpT-tRNA + 81 EF-Tu.GTP.tyr1-tRNA + 90 EF-Tu.GTP.val1-tRNA + 18 EF-Tu.GTP.val2-tRNA + 27 EF-Tu.GTP.val3-tRNA + 14175 mg2 + rib_ini_b2947_9 → rib_70_elo1_b2947_9_cplx | several | - | - | -
tl_elo_b2947_9_rib2 | 2826 H2O + rib_70_elo1_b2947_9_cplx → 2826 EF-G.GDP + 2826 EF-Tu.GDP + 108 ala1_tRNA + 90 ala2_tRNA + 171 arg1_tRNA + 108 asn1_tRNA + 180 asp1_tRNA + 36 cysT_tRNA + 9 fmet_tRNA + 81 gln1_tRNA + 9 gln2_tRNA + 243 glu1_tRNA + 180 gly1_tRNA + 9 glyT_tRNA + 36 glyU_tRNA + 5652 H+ + 36 hisR_tRNA + 234 ile1_tRNA + 207 leu1_tRNA + 9 leu2_tRNA + 45 leuU_tRNA + 9 leuW_tRNA + 27 leuZ_tRNA + 162 lys1_tRNA + 81 met1_tRNA + 14175 mg2 + 99 phe1_tRNA + 5652 Phosphate + 99 pro1_tRNA + 9 pro2_tRNA + 9 proL_tRNA + 36 proM_tRNA + rib_70_elo2_b2947_9_cplx + 9 ser1_tRNA + 9 ser2_tRNA + 27 ser3_tRNA + 45 serV_tRNA + 81 thr1_tRNA + 27 thr2_tRNA + 63 thr3_tRNA + 36 trpT_tRNA + 81 tyr1_tRNA + 90 val1_tRNA + 18 val2_tRNA + 27 val3_tRNA | several | - | - | -
tl_elo_b2959_1_rib1 | 107 EF-G.GTP + 3 EF-Tu.GTP.ala1-tRNA + 2 EF-Tu.GTP.ala2-tRNA + 8 EF-Tu.GTP.arg1-tRNA + 3 EF-Tu.GTP.asn1-tRNA + 8 EF-Tu.GTP.asp1-tRNA + 2 EF-Tu.GTP.cysT-tRNA + 4 EF-Tu.GTP.gln1-tRNA + 15 EF-Tu.GTP.glu1-tRNA + 5 EF-Tu.GTP.gly1-tRNA + EF-Tu.GTP.glyT-tRNA + 2 EF-Tu.GTP.hisR-tRNA + 7 EF-Tu.GTP.ile1-tRNA + 6 EF-Tu.GTP.leu1-tRNA + EF-Tu.GTP.leuU-tRNA + EF-Tu.GTP.leuZ-tRNA + 8 EF-Tu.GTP.lys1-tRNA + 2 EF-Tu.GTP.met1-tRNA + 6 EF-Tu.GTP.phe1-tRNA + 2 EF-Tu.GTP.pro1-tRNA + 2 EF-Tu.GTP.ser3-tRNA + 3 EF-Tu.GTP.serV-tRNA + 3 EF-Tu.GTP.thr1-tRNA + EF-Tu.GTP.thrU-tRNA + 5 EF-Tu.GTP.trpT-tRNA + EF-Tu.GTP.tyr1-tRNA + 3 EF-Tu.GTP.val1-tRNA + 3 EF-Tu.GTP.val3-tRNA + 535 mg2 + rib_ini_b2959_1 → rib_70_elo1_b2959_1_cplx | several | - | - | -
tl_elo_b2959_1_rib2 | 106 H2O + rib_70_elo1_b2959_1_cplx → 106 EF-G.GDP + 106 EF-Tu.GDP + 3 ala1_tRNA + 2 ala2_tRNA + 8 arg1_tRNA + 3 asn1_tRNA + 7 asp1_tRNA + 2 cysT_tRNA + fmet_tRNA + 4 gln1_tRNA + 15 glu1_tRNA + 5 gly1_tRNA + glyT_tRNA + 212 H+ + 2 hisR_tRNA + 7 ile1_tRNA + 6 leu1_tRNA + leuU_tRNA + leuZ_tRNA + 8 lys1_tRNA + 2 met1_tRNA + 535 mg2 + 6 phe1_tRNA + 212 Phosphate + 2 pro1_tRNA + rib_70_elo2_b2959_1_cplx + 2 ser3_tRNA + 3 serV_tRNA + 3 thr1_tRNA + thrU_tRNA + 5 trpT_tRNA + tyr1_tRNA + 3 val1_tRNA + 3 val3_tRNA | several | - | - | -
tl_elo_b2959_3_rib1 | 321 EF-G.GTP + 9 EF-Tu.GTP.ala1-tRNA + 6 EF-Tu.GTP.ala2-tRNA + 24 EF-Tu.GTP.arg1-tRNA + 9 EF-Tu.GTP.asn1-tRNA + 24 EF-Tu.GTP.asp1-tRNA + 6 EF-Tu.GTP.cysT-tRNA + 12 EF-Tu.GTP.gln1-tRNA + 45 EF-Tu.GTP.glu1-tRNA + 15 EF-Tu.GTP.gly1-tRNA + 3 EF-Tu.GTP.glyT-tRNA + 6 EF-Tu.GTP.hisR-tRNA + 21 EF-Tu.GTP.ile1-tRNA + 18 EF-Tu.GTP.leu1-tRNA + 3 EF-Tu.GTP.leuU-tRNA + 3 EF-Tu.GTP.leuZ-tRNA + 24 EF-Tu.GTP.lys1-tRNA + 6 EF-Tu.GTP.met1-tRNA + 18 EF-Tu.GTP.phe1-tRNA + 6 EF-Tu.GTP.pro1-tRNA + 6 EF-Tu.GTP.ser3-tRNA + 9 EF-Tu.GTP.serV-tRNA + 9 EF-Tu.GTP.thr1-tRNA + 3 EF-Tu.GTP.thrU-tRNA + 15 EF-Tu.GTP.trpT-tRNA + 3 EF-Tu.GTP.tyr1-tRNA + 9 EF-Tu.GTP.val1-tRNA + 9 EF-Tu.GTP.val3-tRNA + 1605 mg2 + rib_ini_b2959_3 → rib_70_elo1_b2959_3_cplx | several | - | - | -
tl_elo_b2959_3_rib2 | 318 H2O + rib_70_elo1_b2959_3_cplx → 318 EF-G.GDP + 318 EF-Tu.GDP + 9 ala1_tRNA + 6 ala2_tRNA + 24 arg1_tRNA + 9 asn1_tRNA + 21 asp1_tRNA + 6 cysT_tRNA + 3 fmet_tRNA + 12 gln1_tRNA + 45 glu1_tRNA + 15 gly1_tRNA + 3 glyT_tRNA + 636 H+ + 6 hisR_tRNA + 21 ile1_tRNA + 18 leu1_tRNA + 3 leuU_tRNA + 3 leuZ_tRNA + 24 lys1_tRNA + 6 met1_tRNA + 1605 mg2 + 18 phe1_tRNA + 636 Phosphate + 6 pro1_tRNA + rib_70_elo2_b2959_3_cplx + 6 ser3_tRNA + 9 serV_tRNA + 9 thr1_tRNA + 3 thrU_tRNA + 15 trpT_tRNA + 3 tyr1_tRNA + 9 val1_tRNA + 9 val3_tRNA | several | - | - | -
tl_elo_b2959_6_rib1 | 642 EF-G.GTP + 18 EF-Tu.GTP.ala1-tRNA + 12 EF-Tu.GTP.ala2-tRNA + 48 EF-Tu.GTP.arg1-tRNA + 18 EF-Tu.GTP.asn1-tRNA + 48 EF-Tu.GTP.asp1-tRNA + 12 EF-Tu.GTP.cysT-tRNA + 24 EF-Tu.GTP.gln1-tRNA + 90 EF-Tu.GTP.glu1-tRNA + 30 EF-Tu.GTP.gly1-tRNA + 6 EF-Tu.GTP.glyT-tRNA + 12 EF-Tu.GTP.hisR-tRNA + 42 EF-Tu.GTP.ile1-tRNA + 36 EF-Tu.GTP.leu1-tRNA + 6 EF-Tu.GTP.leuU-tRNA + 6 EF-Tu.GTP.leuZ-tRNA + 48 EF-Tu.GTP.lys1-tRNA + 12 EF-Tu.GTP.met1-tRNA + 36 EF-Tu.GTP.phe1-tRNA + 12 EF-Tu.GTP.pro1-tRNA + 12 EF-Tu.GTP.ser3-tRNA + 18 EF-Tu.GTP.serV-tRNA + 18 EF-Tu.GTP.thr1-tRNA + 6 EF-Tu.GTP.thrU-tRNA + 30 EF-Tu.GTP.trpT-tRNA + 6 EF-Tu.GTP.tyr1-tRNA + 18 EF-Tu.GTP.val1-tRNA + 18 EF-Tu.GTP.val3-tRNA + 3210 mg2 + rib_ini_b2959_6 → rib_70_elo1_b2959_6_cplx | several | - | - | -
tl_elo_b2959_6_rib2 | 636 H2O + rib_70_elo1_b2959_6_cplx → 636 EF-G.GDP + 636 EF-Tu.GDP + 18 ala1_tRNA + 12 ala2_tRNA + 48 arg1_tRNA + 18 asn1_tRNA + 42 asp1_tRNA + 12 cysT_tRNA + 6 fmet_tRNA + 24 gln1_tRNA + 90 glu1_tRNA + 30 gly1_tRNA + 6 glyT_tRNA + 1272 H+ + 12 hisR_tRNA + 42 ile1_tRNA + 36 leu1_tRNA + 6 leuU_tRNA + 6 leuZ_tRNA + 48 lys1_tRNA + 12 met1_tRNA + 3210 mg2 + 36 phe1_tRNA + 1272 Phosphate + 12 pro1_tRNA + rib_70_elo2_b2959_6_cplx + 12 ser3_tRNA + 18 serV_tRNA + 18 thr1_tRNA + 6 thrU_tRNA + 30 trpT_tRNA + 6 tyr1_tRNA + 18 val1_tRNA + 18 val3_tRNA | several | - | - | -
tl_elo_b2960_14_rib1 | 3332 EF-G.GTP + 196 EF-Tu.GTP.ala1-tRNA + 14 EF-Tu.GTP.ala2-tRNA + 252 EF-Tu.GTP.arg1-tRNA + 14 EF-Tu.GTP.argW-tRNA + 112 EF-Tu.GTP.asn1-tRNA + 182 EF-Tu.GTP.asp1-tRNA + 28 EF-Tu.GTP.cysT-tRNA + 84 EF-Tu.GTP.gln1-tRNA + 14 EF-Tu.GTP.gln2-tRNA + 280 EF-Tu.GTP.glu1-tRNA + 196 EF-Tu.GTP.gly1-tRNA + 14 EF-Tu.GTP.glyT-tRNA + 42 EF-Tu.GTP.glyU-tRNA + 154 EF-Tu.GTP.hisR-tRNA + 98 EF-Tu.GTP.ile1-tRNA + 168 EF-Tu.GTP.leu1-tRNA + 14 EF-Tu.GTP.leu2-tRNA + 84 EF-Tu.GTP.leuU-tRNA + 28 EF-Tu.GTP.leuZ-tRNA + 154 EF-Tu.GTP.lys1-tRNA + 154 EF-Tu.GTP.met1-tRNA + 182 EF-Tu.GTP.phe1-tRNA + 126 EF-Tu.GTP.pro1-tRNA + 56 EF-Tu.GTP.pro2-tRNA + 14 EF-Tu.GTP.proL-tRNA + 14 EF-Tu.GTP.proM-tRNA + 42 EF-Tu.GTP.ser2-tRNA + 14 EF-Tu.GTP.ser3-tRNA + 70 EF-Tu.GTP.serT-tRNA + 70 EF-Tu.GTP.serV-tRNA + 28 EF-Tu.GTP.thr1-tRNA + 28 EF-Tu.GTP.thr3-tRNA + 56 EF-Tu.GTP.trpT-tRNA + 56 EF-Tu.GTP.tyr1-tRNA + 224 EF-Tu.GTP.val1-tRNA + 14 EF-Tu.GTP.val2-tRNA + 56 EF-Tu.GTP.val3-tRNA + 16660 mg2 + rib_ini_b2960_14 → rib_70_elo1_b2960_14_cplx | several | - | - | -
tl_elo_b2960_14_rib2 | 3318 H2O + rib_70_elo1_b2960_14_cplx → 3318 EF-G.GDP + 3318 EF-Tu.GDP + 196 ala1_tRNA + 14 ala2_tRNA + 252 arg1_tRNA + 14 argW_tRNA + 112 asn1_tRNA + 182 asp1_tRNA + 28 cysT_tRNA + 14 fmet_tRNA + 84 gln1_tRNA + 14 gln2_tRNA + 280 glu1_tRNA + 196 gly1_tRNA + 14 glyT_tRNA + 42 glyU_tRNA + 6636 H+ + 154 hisR_tRNA + 98 ile1_tRNA + 168 leu1_tRNA + 14 leu2_tRNA + 84 leuU_tRNA + 28 leuZ_tRNA + 140 lys1_tRNA + 154 met1_tRNA + 16660 mg2 + 182 phe1_tRNA + 6636 Phosphate + 126 pro1_tRNA + 56 pro2_tRNA + 14 proL_tRNA + 14 proM_tRNA + rib_70_elo2_b2960_14_cplx + 42 ser2_tRNA + 14 ser3_tRNA + 70 serT_tRNA + 70 serV_tRNA + 28 thr1_tRNA + 28 thr3_tRNA + 56 trpT_tRNA + 56 tyr1_tRNA + 224 val1_tRNA + 14 val2_tRNA + 56 val3_tRNA | several | - | - | -
tl_elo_b2960_1_rib1 | 238 EF-G.GTP + 14 EF-Tu.GTP.ala1-tRNA + EF-Tu.GTP.ala2-tRNA + 18 EF-Tu.GTP.arg1-tRNA + EF-Tu.GTP.argW-tRNA + 8 EF-Tu.GTP.asn1-tRNA + 13 EF-Tu.GTP.asp1-tRNA + 2 EF-Tu.GTP.cysT-tRNA + 6 EF-Tu.GTP.gln1-tRNA + EF-Tu.GTP.gln2-tRNA + 20 EF-Tu.GTP.glu1-tRNA + 14 EF-Tu.GTP.gly1-tRNA + EF-Tu.GTP.glyT-tRNA + 3 EF-Tu.GTP.glyU-tRNA + 11 EF-Tu.GTP.hisR-tRNA + 7 EF-Tu.GTP.ile1-tRNA + 12 EF-Tu.GTP.leu1-tRNA + EF-Tu.GTP.leu2-tRNA + 6 EF-Tu.GTP.leuU-tRNA + 2 EF-Tu.GTP.leuZ-tRNA + 11 EF-Tu.GTP.lys1-tRNA + 11 EF-Tu.GTP.met1-tRNA + 13 EF-Tu.GTP.phe1-tRNA + 9 EF-Tu.GTP.pro1-tRNA + 4 EF-Tu.GTP.pro2-tRNA + EF-Tu.GTP.proL-tRNA + EF-Tu.GTP.proM-tRNA + 3 EF-Tu.GTP.ser2-tRNA + EF-Tu.GTP.ser3-tRNA + 5 EF-Tu.GTP.serT-tRNA + 5 EF-Tu.GTP.serV-tRNA + 2 EF-Tu.GTP.thr1-tRNA + 2 EF-Tu.GTP.thr3-tRNA + 4 EF-Tu.GTP.trpT-tRNA + 4 EF-Tu.GTP.tyr1-tRNA + 16 EF-Tu.GTP.val1-tRNA + EF-Tu.GTP.val2-tRNA + 4 EF-Tu.GTP.val3-tRNA + 1190 mg2 + rib_ini_b2960_1 → rib_70_elo1_b2960_1_cplx | several | - | - | -
tl_elo_b2960_1_rib2 | 237 H2O + rib_70_elo1_b2960_1_cplx → 237 EF-G.GDP + 237 EF-Tu.GDP + 14 ala1_tRNA + ala2_tRNA + 18 arg1_tRNA + argW_tRNA + 8 asn1_tRNA + 13 asp1_tRNA + 2 cysT_tRNA + fmet_tRNA + 6 gln1_tRNA + gln2_tRNA + 20 glu1_tRNA + 14 gly1_tRNA + glyT_tRNA + 3 glyU_tRNA + 474 H+ + 11 hisR_tRNA + 7 ile1_tRNA + 12 leu1_tRNA + leu2_tRNA + 6 leuU_tRNA + 2 leuZ_tRNA + 10 lys1_tRNA + 11 met1_tRNA + 1190 mg2 + 13 phe1_tRNA + 474 Phosphate + 9 pro1_tRNA + 4 pro2_tRNA + proL_tRNA + proM_tRNA + rib_70_elo2_b2960_1_cplx + 3 ser2_tRNA + ser3_tRNA + 5 serT_tRNA + 5 serV_tRNA + 2 thr1_tRNA + 2 thr3_tRNA + 4 trpT_tRNA + 4 tyr1_tRNA + 16 val1_tRNA + val2_tRNA + 4 val3_tRNA | several | - | - | -
tl_elo_b2960_7_rib1 | 1666 EF-G.GTP + 98 EF-Tu.GTP.ala1-tRNA + 7 EF-Tu.GTP.ala2-tRNA + 126 EF-Tu.GTP.arg1-tRNA + 7 EF-Tu.GTP.argW-tRNA + 56 EF-Tu.GTP.asn1-tRNA + 91 EF-Tu.GTP.asp1-tRNA + 14 EF-Tu.GTP.cysT-tRNA + 42 EF-Tu.GTP.gln1-tRNA + 7 EF-Tu.GTP.gln2-tRNA + 140 EF-Tu.GTP.glu1-tRNA + 98 EF-Tu.GTP.gly1-tRNA + 7 EF-Tu.GTP.glyT-tRNA + 21 EF-Tu.GTP.glyU-tRNA + 77 EF-Tu.GTP.hisR-tRNA + 49 EF-Tu.GTP.ile1-tRNA + 84 EF-Tu.GTP.leu1-tRNA + 7 EF-Tu.GTP.leu2-tRNA + 42 EF-Tu.GTP.leuU-tRNA + 14 EF-Tu.GTP.leuZ-tRNA + 77 EF-Tu.GTP.lys1-tRNA + 77 EF-Tu.GTP.met1-tRNA + 91 EF-Tu.GTP.phe1-tRNA + 63 EF-Tu.GTP.pro1-tRNA + 28 EF-Tu.GTP.pro2-tRNA + 7 EF-Tu.GTP.proL-tRNA + 7 EF-Tu.GTP.proM-tRNA + 21 EF-Tu.GTP.ser2-tRNA + 7 EF-Tu.GTP.ser3-tRNA + 35 EF-Tu.GTP.serT-tRNA + 35 EF-Tu.GTP.serV-tRNA + 14 EF-Tu.GTP.thr1-tRNA + 14 EF-Tu.GTP.thr3-tRNA + 28 EF-Tu.GTP.trpT-tRNA + 28 EF-Tu.GTP.tyr1-tRNA + 112 EF-Tu.GTP.val1-tRNA + 7 EF-Tu.GTP.val2-tRNA + 28 EF-Tu.GTP.val3-tRNA + 8330 mg2 + rib_ini_b2960_7 → rib_70_elo1_b2960_7_cplx | several | - | - | -
tl_elo_b2960_7_rib2 | 1659 H2O + rib_70_elo1_b2960_7_cplx → 1659 EF-G.GDP + 1659 EF-Tu.GDP + 98 ala1_tRNA + 7 ala2_tRNA + 126 arg1_tRNA + 7 argW_tRNA + 56 asn1_tRNA + 91 asp1_tRNA + 14 cysT_tRNA + 7 fmet_tRNA + 42 gln1_tRNA + 7 gln2_tRNA + 140 glu1_tRNA + 98 gly1_tRNA + 7 glyT_tRNA + 21 glyU_tRNA + 3318 H+ + 77 hisR_tRNA + 49 ile1_tRNA + 84 leu1_tRNA + 7 leu2_tRNA + 42 leuU_tRNA + 14 leuZ_tRNA + 70 lys1_tRNA + 77 met1_tRNA + 8330 mg2 + 91 phe1_tRNA + 3318 Phosphate + 63 pro1_tRNA + 28 pro2_tRNA + 7 proL_tRNA + 7 proM_tRNA + rib_70_elo2_b2960_7_cplx + 21 ser2_tRNA + 7 ser3_tRNA + 35 serT_tRNA + 35 serV_tRNA + 14 thr1_tRNA + 14 thr3_tRNA + 28 trpT_tRNA + 28 tyr1_tRNA + 112 val1_tRNA + 7 val2_tRNA + 28 val3_tRNA | several | - | - | -
tl_elo_b2975_16_rib1 | 8944 EF-G.GTP + 880 EF-Tu.GTP.ala1-tRNA + 208 EF-Tu.GTP.ala2-tRNA + 112 EF-Tu.GTP.arg1-tRNA + 16 EF-Tu.GTP.argX-tRNA + 144 EF-Tu.GTP.asn1-tRNA + 176 EF-Tu.GTP.asp1-tRNA + 32 EF-Tu.GTP.cysT-tRNA + 144 EF-Tu.GTP.gln1-tRNA + 144 EF-Tu.GTP.gln2-tRNA + 128 EF-Tu.GTP.glu1-tRNA + 624 EF-Tu.GTP.gly1-tRNA + 160 EF-Tu.GTP.glyT-tRNA + 128 EF-Tu.GTP.glyU-tRNA + 80 EF-Tu.GTP.hisR-tRNA + 720 EF-Tu.GTP.ile1-tRNA + 112 EF-Tu.GTP.ile2-tRNA + 576 EF-Tu.GTP.leu1-tRNA + 96 EF-Tu.GTP.leu2-tRNA + 144 EF-Tu.GTP.leuU-tRNA + 32 EF-Tu.GTP.leuW-tRNA + 192 EF-Tu.GTP.leuZ-tRNA + 288 EF-Tu.GTP.lys1-tRNA + 288 EF-Tu.GTP.met1-tRNA + 672 EF-Tu.GTP.phe1-tRNA + 320 EF-Tu.GTP.pro1-tRNA + 32 EF-Tu.GTP.pro2-tRNA + 48 EF-Tu.GTP.proL-tRNA + 80 EF-Tu.GTP.proM-tRNA + 112 EF-Tu.GTP.ser1-tRNA + 160 EF-Tu.GTP.ser2-tRNA + 128 EF-Tu.GTP.ser3-tRNA + 96 EF-Tu.GTP.serT-tRNA + 160 EF-Tu.GTP.serV-tRNA + 336 EF-Tu.GTP.thr1-tRNA + 64 EF-Tu.GTP.thr2-tRNA + 144 EF-Tu.GTP.thr3-tRNA + 16 EF-Tu.GTP.thrU-tRNA + 176 EF-Tu.GTP.trpT-tRNA + 176 EF-Tu.GTP.tyr1-tRNA + 480 EF-Tu.GTP.val1-tRNA + 208 EF-Tu.GTP.val2-tRNA + 112 EF-Tu.GTP.val3-tRNA + 44720 mg2 + rib_ini_b2975_16 → rib_70_elo1_b2975_16_cplx | several | - | - | -
tl_elo_b2975_16_rib2 | 8928 H2O + rib_70_elo1_b2975_16_cplx → 8928 EF-G.GDP + 8928 EF-Tu.GDP + 880 ala1_tRNA + 208 ala2_tRNA + 112 arg1_tRNA + 16 argX_tRNA + 144 asn1_tRNA + 176 asp1_tRNA + 32 cysT_tRNA + 16 fmet_tRNA + 144 gln1_tRNA + 144 gln2_tRNA + 128 glu1_tRNA + 624 gly1_tRNA + 160 glyT_tRNA + 128 glyU_tRNA + 17856 H+ + 80 hisR_tRNA + 720 ile1_tRNA + 112 ile2_tRNA + 576 leu1_tRNA + 96 leu2_tRNA + 144 leuU_tRNA + 32 leuW_tRNA + 192 leuZ_tRNA + 288 lys1_tRNA + 288 met1_tRNA + 44720 mg2 + 672 phe1_tRNA + 17856 Phosphate + 320 pro1_tRNA + 32 pro2_tRNA + 48 proL_tRNA + 80 proM_tRNA + rib_70_elo2_b2975_16_cplx + 112 ser1_tRNA + 160 ser2_tRNA + 112 ser3_tRNA + 96 serT_tRNA + 160 serV_tRNA + 336 thr1_tRNA + 64 thr2_tRNA + 144 thr3_tRNA + 16 thrU_tRNA + 176 trpT_tRNA + 176 tyr1_tRNA + 480 val1_tRNA + 208 val2_tRNA + 112 val3_tRNA | several | - | - | -
tl_elo_b2975_1_rib1 | 559 EF-G.GTP + 55 EF-Tu.GTP.ala1-tRNA + 13 EF-Tu.GTP.ala2-tRNA + 7 EF-Tu.GTP.arg1-tRNA + EF-Tu.GTP.argX-tRNA + 9 EF-Tu.GTP.asn1-tRNA + 11 EF-Tu.GTP.asp1-tRNA + 2 EF-Tu.GTP.cysT-tRNA + 9 EF-Tu.GTP.gln1-tRNA + 9 EF-Tu.GTP.gln2-tRNA + 8 EF-Tu.GTP.glu1-tRNA + 39 EF-Tu.GTP.gly1-tRNA + 10 EF-Tu.GTP.glyT-tRNA + 8 EF-Tu.GTP.glyU-tRNA + 5 EF-Tu.GTP.hisR-tRNA + 45 EF-Tu.GTP.ile1-tRNA + 7 EF-Tu.GTP.ile2-tRNA + 36 EF-Tu.GTP.leu1-tRNA + 6 EF-Tu.GTP.leu2-tRNA + 9 EF-Tu.GTP.leuU-tRNA + 2 EF-Tu.GTP.leuW-tRNA + 12 EF-Tu.GTP.leuZ-tRNA + 18 EF-Tu.GTP.lys1-tRNA + 18 EF-Tu.GTP.met1-tRNA + 42 EF-Tu.GTP.phe1-tRNA + 20 EF-Tu.GTP.pro1-tRNA + 2 EF-Tu.GTP.pro2-tRNA + 3 EF-Tu.GTP.proL-tRNA + 5 EF-Tu.GTP.proM-tRNA + 7 EF-Tu.GTP.ser1-tRNA + 10 EF-Tu.GTP.ser2-tRNA + 8 EF-Tu.GTP.ser3-tRNA + 6 EF-Tu.GTP.serT-tRNA + 10 EF-Tu.GTP.serV-tRNA + 21 EF-Tu.GTP.thr1-tRNA + 4 EF-Tu.GTP.thr2-tRNA + 9 EF-Tu.GTP.thr3-tRNA + EF-Tu.GTP.thrU-tRNA + 11 EF-Tu.GTP.trpT-tRNA + 11 EF-Tu.GTP.tyr1-tRNA + 30 EF-Tu.GTP.val1-tRNA + 13 EF-Tu.GTP.val2-tRNA + 7 EF-Tu.GTP.val3-tRNA + 2795 mg2 + rib_ini_b2975_1 → rib_70_elo1_b2975_1_cplx | several | - | - | -
tl_elo_b2975_1_rib2 | 558 H2O + rib_70_elo1_b2975_1_cplx → 558 EF-G.GDP + 558 EF-Tu.GDP + 55 ala1_tRNA + 13 ala2_tRNA + 7 arg1_tRNA + argX_tRNA + 9 asn1_tRNA + 11 asp1_tRNA + 2 cysT_tRNA + fmet_tRNA + 9 gln1_tRNA + 9 gln2_tRNA + 8 glu1_tRNA + 39 gly1_tRNA + 10 glyT_tRNA + 8 glyU_tRNA + 1116 H+ + 5 hisR_tRNA + 45 ile1_tRNA + 7 ile2_tRNA + 36 leu1_tRNA + 6 leu2_tRNA + 9 leuU_tRNA + 2 leuW_tRNA + 12 leuZ_tRNA + 18 lys1_tRNA + 18 met1_tRNA + 2795 mg2 + 42 phe1_tRNA + 1116 Phosphate + 20 pro1_tRNA + 2 pro2_tRNA + 3 proL_tRNA + 5 proM_tRNA + rib_70_elo2_b2975_1_cplx + 7 ser1_tRNA + 10 ser2_tRNA + 7 ser3_tRNA + 6 serT_tRNA + 10 serV_tRNA + 21 thr1_tRNA + 4 thr2_tRNA + 9 thr3_tRNA + thrU_tRNA + 11 trpT_tRNA + 11 tyr1_tRNA + 30 val1_tRNA + 13 val2_tRNA + 7 val3_tRNA | several | - | - | -
tl_elo_b2975_32_rib1 | 17888 EF-G.GTP + 1760 EF-Tu.GTP.ala1-tRNA + 416 EF-Tu.GTP.ala2-tRNA + 224 EF-Tu.GTP.arg1-tRNA + 32 EF-Tu.GTP.argX-tRNA + 288 EF-Tu.GTP.asn1-tRNA + 352 EF-Tu.GTP.asp1-tRNA + 64 EF-Tu.GTP.cysT-tRNA + 288 EF-Tu.GTP.gln1-tRNA + 288 EF-Tu.GTP.gln2-tRNA + 256 EF-Tu.GTP.glu1-tRNA + 1248 EF-Tu.GTP.gly1-tRNA + 320 EF-Tu.GTP.glyT-tRNA + 256 EF-Tu.GTP.glyU-tRNA + 160 EF-Tu.GTP.hisR-tRNA + 1440 EF-Tu.GTP.ile1-tRNA + 224 EF-Tu.GTP.ile2-tRNA + 1152 EF-Tu.GTP.leu1-tRNA + 192 EF-Tu.GTP.leu2-tRNA + 288 EF-Tu.GTP.leuU-tRNA + 64 EF-Tu.GTP.leuW-tRNA + 384 EF-Tu.GTP.leuZ-tRNA + 576 EF-Tu.GTP.lys1-tRNA + 576 EF-Tu.GTP.met1-tRNA + 1344 EF-Tu.GTP.phe1-tRNA + 640 EF-Tu.GTP.pro1-tRNA + 64 EF-Tu.GTP.pro2-tRNA + 96 EF-Tu.GTP.proL-tRNA + 160 EF-Tu.GTP.proM-tRNA + 224 EF-Tu.GTP.ser1-tRNA + 320 EF-Tu.GTP.ser2-tRNA + 256 EF-Tu.GTP.ser3-tRNA + 192 EF-Tu.GTP.serT-tRNA + 320 EF-Tu.GTP.serV-tRNA + 672 EF-Tu.GTP.thr1-tRNA + 128 EF-Tu.GTP.thr2-tRNA + 288 EF-Tu.GTP.thr3-tRNA + 32 EF-Tu.GTP.thrU-tRNA + 352 EF-Tu.GTP.trpT-tRNA + 352 EF-Tu.GTP.tyr1-tRNA + 960 EF-Tu.GTP.val1-tRNA + 416 EF-Tu.GTP.val2-tRNA + 224 EF-Tu.GTP.val3-tRNA + 89440 mg2 + rib_ini_b2975_32 → rib_70_elo1_b2975_32_cplx | several | - | - | -
tl_elo_b2975_32_rib2 | 17856 H2O + rib_70_elo1_b2975_32_cplx → 17856 EF-G.GDP + 17856 EF-Tu.GDP + 1760 ala1_tRNA + 416 ala2_tRNA + 224 arg1_tRNA + 32 argX_tRNA + 288 asn1_tRNA + 352 asp1_tRNA + 64 cysT_tRNA + 32 fmet_tRNA + 288 gln1_tRNA + 288 gln2_tRNA + 256 glu1_tRNA + 1248 gly1_tRNA + 320 glyT_tRNA + 256 glyU_tRNA + 35712 H+ + 160 hisR_tRNA + 1440 ile1_tRNA + 224 ile2_tRNA + 1152 leu1_tRNA + 192 leu2_tRNA + 288 leuU_tRNA + 64 leuW_tRNA + 384 leuZ_tRNA + 576 lys1_tRNA + 576 met1_tRNA + 89440 mg2 + 1344 phe1_tRNA + 35712 Phosphate + 640 pro1_tRNA + 64 pro2_tRNA + 96 proL_tRNA + 160 proM_tRNA + rib_70_elo2_b2975_32_cplx + 224 ser1_tRNA + 320 ser2_tRNA + 224 ser3_tRNA + 192 serT_tRNA + 320 serV_tRNA + 672 thr1_tRNA + 128 thr2_tRNA + 288 thr3_tRNA + 32 thrU_tRNA + 352 trpT_tRNA + 352 tyr1_tRNA + 960 val1_tRNA + 416 val2_tRNA + 224 val3_tRNA | several | - | - | -
tl_elo_b2976_1_rib1 | 722 EF-G.GTP + 54 EF-Tu.GTP.ala1-tRNA + 18 EF-Tu.GTP.ala2-tRNA + 40 EF-Tu.GTP.arg1-tRNA + 4 EF-Tu.GTP.argX-tRNA + 42 EF-Tu.GTP.asn1-tRNA + 44 EF-Tu.GTP.asp1-tRNA + 6 EF-Tu.GTP.cysT-tRNA + 25 EF-Tu.GTP.gln1-tRNA + 15 EF-Tu.GTP.gln2-tRNA + 45 EF-Tu.GTP.glu1-tRNA + 37 EF-Tu.GTP.gly1-tRNA + 2 EF-Tu.GTP.glyT-tRNA + 12 EF-Tu.GTP.glyU-tRNA + 17 EF-Tu.GTP.hisR-tRNA + 43 EF-Tu.GTP.ile1-tRNA + EF-Tu.GTP.ile2-tRNA + 41 EF-Tu.GTP.leu1-tRNA + 6 EF-Tu.GTP.leu2-tRNA + 10 EF-Tu.GTP.leuU-tRNA + EF-Tu.GTP.leuW-tRNA + 11 EF-Tu.GTP.leuZ-tRNA + 32 EF-Tu.GTP.lys1-tRNA + 22 EF-Tu.GTP.met1-tRNA + 19 EF-Tu.GTP.phe1-tRNA + 25 EF-Tu.GTP.pro1-tRNA + 2 EF-Tu.GTP.pro2-tRNA + 4 EF-Tu.GTP.proM-tRNA + 2 EF-Tu.GTP.ser1-tRNA + 4 EF-Tu.GTP.ser2-tRNA + 9 EF-Tu.GTP.ser3-tRNA + 3 EF-Tu.GTP.serT-tRNA + 17 EF-Tu.GTP.serV-tRNA + 19 EF-Tu.GTP.thr1-tRNA + 5 EF-Tu.GTP.thr2-tRNA + 6 EF-Tu.GTP.thr3-tRNA + 3 EF-Tu.GTP.thrU-tRNA + 12 EF-Tu.GTP.trpT-tRNA + 18 EF-Tu.GTP.tyr1-tRNA + 29 EF-Tu.GTP.val1-tRNA + 6 EF-Tu.GTP.val2-tRNA + 11 EF-Tu.GTP.val3-tRNA + 3610 mg2 + rib_ini_b2976_1 → rib_70_elo1_b2976_1_cplx | several | - | - | -
tl_elo_b2976_1_rib2 | 721 H2O + rib_70_elo1_b2976_1_cplx → 721 EF-G.GDP + 721 EF-Tu.GDP + 54 ala1_tRNA + 18 ala2_tRNA + 40 arg1_tRNA + 4 argX_tRNA + 42 asn1_tRNA + 44 asp1_tRNA + 6 cysT_tRNA + fmet_tRNA + 25 gln1_tRNA + 15 gln2_tRNA + 45 glu1_tRNA + 37 gly1_tRNA + 2 glyT_tRNA + 12 glyU_tRNA + 1442 H+ + 16 hisR_tRNA + 43 ile1_tRNA + ile2_tRNA + 41 leu1_tRNA + 6 leu2_tRNA + 10 leuU_tRNA + leuW_tRNA + 11 leuZ_tRNA + 32 lys1_tRNA + 22 met1_tRNA + 3610 mg2 + 19 phe1_tRNA + 1442 Phosphate + 25 pro1_tRNA + 2 pro2_tRNA + 4 proM_tRNA + rib_70_elo2_b2976_1_cplx + 2 ser1_tRNA + 4 ser2_tRNA + 9 ser3_tRNA + 3 serT_tRNA + 17 serV_tRNA + 19 thr1_tRNA + 5 thr2_tRNA + 6 thr3_tRNA + 3 thrU_tRNA + 12 trpT_tRNA + 18 tyr1_tRNA + 29 val1_tRNA + 6 val2_tRNA + 11 val3_tRNA | several | - | - | -
tl_elo_b2976_21_rib1 | 15162 EF-G.GTP + 1134 EF-Tu.GTP.ala1-tRNA + 378 EF-Tu.GTP.ala2-tRNA + 840 EF-Tu.GTP.arg1-tRNA + 84 EF-Tu.GTP.argX-tRNA + 882 EF-Tu.GTP.asn1-tRNA + 924 EF-Tu.GTP.asp1-tRNA + 126 EF-Tu.GTP.cysT-tRNA + 525 EF-Tu.GTP.gln1-tRNA + 315 EF-Tu.GTP.gln2-tRNA + 945 EF-Tu.GTP.glu1-tRNA + 777 EF-Tu.GTP.gly1-tRNA + 42 EF-Tu.GTP.glyT-tRNA + 252 EF-Tu.GTP.glyU-tRNA + 357 EF-Tu.GTP.hisR-tRNA + 903 EF-Tu.GTP.ile1-tRNA + 21 EF-Tu.GTP.ile2-tRNA + 861 EF-Tu.GTP.leu1-tRNA + 126 EF-Tu.GTP.leu2-tRNA + 210 EF-Tu.GTP.leuU-tRNA + 21 EF-Tu.GTP.leuW-tRNA + 231 EF-Tu.GTP.leuZ-tRNA + 672 EF-Tu.GTP.lys1-tRNA + 462 EF-Tu.GTP.met1-tRNA + 399 EF-Tu.GTP.phe1-tRNA + 525 EF-Tu.GTP.pro1-tRNA + 42 EF-Tu.GTP.pro2-tRNA + 84 EF-Tu.GTP.proM-tRNA + 42 EF-Tu.GTP.ser1-tRNA + 84 EF-Tu.GTP.ser2-tRNA + 189 EF-Tu.GTP.ser3-tRNA + 63 EF-Tu.GTP.serT-tRNA + 357 EF-Tu.GTP.serV-tRNA + 399 EF-Tu.GTP.thr1-tRNA + 105 EF-Tu.GTP.thr2-tRNA + 126 EF-Tu.GTP.thr3-tRNA + 63 EF-Tu.GTP.thrU-tRNA + 252 EF-Tu.GTP.trpT-tRNA + 378 EF-Tu.GTP.tyr1-tRNA + 609 EF-Tu.GTP.val1-tRNA + 126 EF-Tu.GTP.val2-tRNA + 231 EF-Tu.GTP.val3-tRNA + 75810 mg2 + rib_ini_b2976_21 → rib_70_elo1_b2976_21_cplx | several | - | - | -
tl_elo_b2976_21_rib2 | 15141 H2O + rib_70_elo1_b2976_21_cplx → 15141 EF-G.GDP + 15141 EF-Tu.GDP + 1134 ala1_tRNA + 378 ala2_tRNA + 840 arg1_tRNA + 84 argX_tRNA + 882 asn1_tRNA + 924 asp1_tRNA + 126 cysT_tRNA + 21 fmet_tRNA + 525 gln1_tRNA + 315 gln2_tRNA + 945 glu1_tRNA + 777 gly1_tRNA + 42 glyT_tRNA + 252 glyU_tRNA + 30282 H+ + 336 hisR_tRNA + 903 ile1_tRNA + 21 ile2_tRNA + 861 leu1_tRNA + 126 leu2_tRNA + 210 leuU_tRNA + 21 leuW_tRNA + 231 leuZ_tRNA + 672 lys1_tRNA + 462 met1_tRNA + 75810 mg2 + 399 phe1_tRNA + 30282 Phosphate + 525 pro1_tRNA + 42 pro2_tRNA + 84 proM_tRNA + rib_70_elo2_b2976_21_cplx + 42 ser1_tRNA + 84 ser2_tRNA + 189 ser3_tRNA + 63 serT_tRNA + 357 serV_tRNA + 399 thr1_tRNA + 105 thr2_tRNA + 126 thr3_tRNA + 63 thrU_tRNA + 252 trpT_tRNA + 378 tyr1_tRNA + 609 val1_tRNA + 126 val2_tRNA + 231 val3_tRNA | several | - | - | -